One subsystem of Path2Models BMID000000141233, a genome-scale metabolic model of Azobacteroides pseudotrichonymphae genomovar. CFP2: 2 reactions and 2 genes.
The model assigns no subsystems; reactions are grouped by the KEGG pathway of their KEGG reaction, so a group may be only a fragment of its pathway. Arrows are two-way because the pipeline did not curate directions.

reaction | equation | compartment | EC | gene rule | PMID
3-Deoxy-D-manno-octulosonate-8-phosphate 8-phosphohydrolase | phosphate + 3-deoxy-D-manno-octulosonate <=> 8-phosphonato-3-deoxy-D-manno-oct-2-ulosonate(3-) + H2O | intracellular | 3.1.3.45 | CFPG_385 | -
UDP-3-O-[(3R)-3-hydroxymyristoyl]-N-acetylglucosamine amidohydrolase | H2O + UDP-3-O-[(3R)-3-hydroxytetradecanoyl]-N-acetyl-alpha-D-glucosamine <=> UDP-3-O-[(3R)-3-hydroxytetradecanoyl]-D-glucosamine(1-) + acetate | intracellular | 3.5.1.108 | CFPG_480 | -

Genes: CFPG_385, CFPG_480

Subsystem: Lipopolysaccharide biosynthesis